Ascorbate and aldarate metabolism in Synechococcus sp. (strain ATCC 27144 / PCC 6301 / SAUG 1402/1)
Subsystem of Path2Models BMID000000140495, a genome-scale metabolic model of Synechococcus sp. (strain ATCC 27144 / PCC 6301 / SAUG 1402/1). It holds 3 reactions and 3 genes.
The model assigns no subsystems; reactions are grouped by the KEGG pathway of their KEGG reaction, so a group may be only a fragment of its pathway. Arrows are two-way because the pipeline did not curate directions.

- H2O + NADP(+) + 2,5-dioxopentanoate <-> 2 H(+) + 2-oxoglutarate + NADPH in the intracellular. 2,5-dioxopentanoate:NADP+ 5-oxidoreductase (EC 1.2.1.-, 1.2.1.26, 1.2.1.3), encoded by syc1030_d.
- H2O + UDP-D-glucose(2-) + 2 NAD(+) <-> 3 H(+) + 2 NADH(2-) + UDP-alpha-D-glucuronate(3-) in the intracellular. UDP-glucose:NAD+ 6-oxidoreductase (EC 1.1.1.22), encoded by syc0570_d or MetaCyc_GCDQ_580_MONOMER.
- 3 H(+) + NADH(2-) + D-glucarate <-> D-glucurono-6,3-lactone + 2 H2O + NAD(+) in the intracellular. D-Glucuronolactone:NAD+ oxidoreductase (EC 1.2.1.3), encoded by syc1030_d.